Path2Models BMID000000141375: Fatty acid biosynthesis
Organism: Yersinia pestis bv. Antiqua (strain Nepal516)
28 reactions and 20 genes.
The model assigns no subsystems; reactions are grouped by the KEGG pathway of their KEGG reaction, so a group may be only a fragment of its pathway. Arrows are two-way because the pipeline did not curate directions.

- H2O + (2E)-Octadecenoyl-[acp] <-> 3-Hydroxyoctadecanoyl-[acp] in the intracellular. R07764 (EC 4.2.1.134), encoded by YPN_2524 or YPN_2945.
- H(+) + 3-Oxostearoyl-[acp] + NADPH <-> 3-Hydroxyoctadecanoyl-[acp] + NADP(+) in the intracellular. R07763 (EC 1.1.1.100), encoded by YPN_2030 or YPN_2522.
- H(+) + 3-oxopalmitoyl-[acyl-carrier protein] + NADPH <-> (3R)-3-Hydroxypalmitoyl-[acyl-carrier protein] + NADP(+) in the intracellular. (3R)-3-Hydroxypalmitoyl-[acyl-carrier-protein]:NADP+ oxidoreductase (EC 1.1.1.100, 2.3.1.85, 2.3.1.86), encoded by YPN_2030 or YPN_2522.
- H2O + trans-Hexadec-2-enoyl-[acp] <-> (3R)-3-Hydroxypalmitoyl-[acyl-carrier protein] in the intracellular. (3R)-3-Hydroxypalmitoyl-[acyl-carrier-protein] hydro-lyase (EC 2.3.1.85, 2.3.1.86, 4.2.1.59, 4.2.1.61), encoded by YPN_2524 or YPN_2548 or YPN_2945.
- H(+) + 3-Oxotetradecanoyl-[acp] + NADPH <-> (3R)-3-Hydroxytetradecanoyl-[acyl-carrier protein] + NADP(+) in the intracellular. (3R)-3-Hydroxytetradecanoyl-[acyl-carrier-protein]:NADP+ oxidoreductase (EC 1.1.1.100, 2.3.1.85, 2.3.1.86), encoded by YPN_2030 or YPN_2522.
- H2O + trans-Tetradec-2-enoyl-[acp] <-> (3R)-3-Hydroxytetradecanoyl-[acyl-carrier protein] in the intracellular. (3R)-3-Hydroxypalmitoyl-[acyl-carrier-protein] hydro-lyase (EC 2.3.1.85, 2.3.1.86, 4.2.1.59, 4.2.1.61), encoded by YPN_2524 or YPN_2548 or YPN_2945.
- H(+) + 3-Oxododecanoyl-[acp] + NADPH <-> (R)-3-Hydroxydodecanoyl-[acp] + NADP(+) in the intracellular. (3R)-3-Hydroxydodecanoyl-[acyl-carrier-protein]:NADP+ oxidoreductase (EC 1.1.1.100, 2.3.1.85, 2.3.1.86), encoded by YPN_2030 or YPN_2522.
- H2O + trans-Dodec-2-enoyl-[acp] <-> (R)-3-Hydroxydodecanoyl-[acp] in the intracellular. (3R)-3-Hydroxybutanoyl-[acyl-carrier-protein] hydro-lyase (EC 2.3.1.85, 2.3.1.86, 4.2.1.58, 4.2.1.59, 4.2.1.60, 4.2.1.61), encoded by YPN_2524 or YPN_2548 or YPN_2945.
- H(+) + 3-Oxodecanoyl-[acp] + NADPH <-> (3R)-3-Hydroxydecanoyl-[acyl-carrier protein] + NADP(+) in the intracellular. (3R)-3-Hydroxydecanoyl-[acyl-carrier-protein]:NADP+ oxidoreductase (EC 1.1.1.100, 2.3.1.85, 2.3.1.86), encoded by YPN_2030 or YPN_2522.
- H2O + trans-Dec-2-enoyl-[acp] <-> (3R)-3-Hydroxydecanoyl-[acyl-carrier protein] in the intracellular. (3R)-3-Hydroxybutanoyl-[acyl-carrier-protein] hydro-lyase (EC 2.3.1.85, 2.3.1.86, 4.2.1.58, 4.2.1.59, 4.2.1.60, 4.2.1.61), encoded by YPN_2524 or YPN_2548 or YPN_2945.
- H(+) + 3-Oxooctanoyl-[acp] + NADPH <-> (3R)-3-Hydroxyoctanoyl-[acyl-carrier protein] + NADP(+) in the intracellular. (3R)-3-Hydroxyoctanoyl-[acyl-carrier-protein]:NADP+ oxidoreductase (EC 1.1.1.100, 2.3.1.85, 2.3.1.86), encoded by YPN_2030 or YPN_2522.
- H2O + trans-Oct-2-enoyl-[acp] <-> (3R)-3-Hydroxyoctanoyl-[acyl-carrier protein] in the intracellular. (3R)-3-Hydroxybutanoyl-[acyl-carrier-protein] hydro-lyase (EC 2.3.1.85, 2.3.1.86, 4.2.1.58, 4.2.1.59, 4.2.1.61), encoded by YPN_2524 or YPN_2548 or YPN_2945.
- H(+) + 3-Oxohexanoyl-[acp] + NADPH <-> (R)-3-Hydroxyhexanoyl-[acp] + NADP(+) in the intracellular. (3R)-3-Hydroxyhexanoyl-[acyl-carrier-protein]:NADP+ oxidoreductase (EC 1.1.1.100, 2.3.1.85, 2.3.1.86), encoded by YPN_2030 or YPN_2522.
- H2O + trans-Hex-2-enoyl-[acp] <-> (R)-3-Hydroxyhexanoyl-[acp] in the intracellular. (3R)-3-Hydroxybutanoyl-[acyl-carrier-protein] hydro-lyase (EC 2.3.1.85, 2.3.1.86, 4.2.1.58, 4.2.1.59), encoded by YPN_2524 or YPN_2548 or YPN_2945.
- H(+) + acetoacetyl-[acyl-carrier protein] + NADPH <-> NADP(+) + (3R)-3-Hydroxybutanoyl-[acyl-carrier protein] in the intracellular. (3R)-3-Hydroxybutanoyl-[acyl-carrier protein]:NADP+ oxidoreductase (EC 1.1.1.100, 2.3.1.85, 2.3.1.86), encoded by YPN_2030 or YPN_2522.
- H2O + But-2-enoyl-[acyl-carrier protein] <-> (3R)-3-Hydroxybutanoyl-[acyl-carrier protein] in the intracellular. (3R)-3-Hydroxybutanoyl-[acyl-carrier-protein] hydro-lyase (EC 4.2.1.58, 4.2.1.59), encoded by YPN_2524 or YPN_2548 or YPN_2945.
- CoA + acetyl-[acyl-carrier protein] <-> acetyl-CoA(4-) + holo-[acyl-carrier protein] in the intracellular. acetyl-CoA:[acyl-carrier-protein] S-acetyltransferase (EC 2.3.1.179, 2.3.1.180, 2.3.1.38, 2.3.1.41, 2.3.1.85, 2.3.1.86), encoded by YPN_1457 or YPN_1458 or YPN_2032.
- CO(2) + 3-Oxostearoyl-[acp] + holo-[acyl-carrier protein] <-> carboxyacetyl-[acyl-carrier protein] + palmitoyl-[acyl-carrier protein] in the intracellular. R07762 (EC 2.3.1.179, 2.3.1.199, 2.3.1.41), encoded by YPN_2028 or YPN_2552 or YPN_2189 or YPN_2523.
- acetyl-[acyl-carrier protein] + carboxyacetyl-[acyl-carrier protein] <-> acetoacetyl-[acyl-carrier protein] + CO(2) + holo-[acyl-carrier protein] in the intracellular. Acyl-[acyl-carrier-protein]:malonyl-[acyl-carrier-protein] C-acyltransferase (decarboxylating) (EC 2.3.1.179, 2.3.1.180, 2.3.1.41, 2.3.1.85, 2.3.1.86), encoded by YPN_1457 or YPN_1458 or YPN_2032 or YPN_2189 or YPN_2523 or YPN_2028 or YPN_2552.
- CO(2) + 3-oxopalmitoyl-[acyl-carrier protein] + holo-[acyl-carrier protein] <-> carboxyacetyl-[acyl-carrier protein] + myristoyl-[acyl-carrier protein] in the intracellular. Tetradecanoyl-[acyl-carrier protein]:malonyl-[acyl-carrier-protein] C-acyltransferase (decarboxylating) (EC 2.3.1.179, 2.3.1.180, 2.3.1.41, 2.3.1.85, 2.3.1.86), encoded by YPN_2028 or YPN_2552 or YPN_2189 or YPN_2523.
- CO(2) + 3-Oxotetradecanoyl-[acp] + holo-[acyl-carrier protein] <-> carboxyacetyl-[acyl-carrier protein] + a dodecanoyl-[acp] in the intracellular. dodecanoyl-[acyl-carrier-protein]:malonyl-[acyl-carrier-protein] C-acyltransferase (decarboxylating) (EC 2.3.1.179, 2.3.1.180, 2.3.1.41, 2.3.1.85, 2.3.1.86), encoded by YPN_2028 or YPN_2552 or YPN_2189 or YPN_2523.
- CO(2) + 3-Oxododecanoyl-[acp] + holo-[acyl-carrier protein] <-> decanoyl-[acyl-carrier protein] + carboxyacetyl-[acyl-carrier protein] in the intracellular. Decanoyl-[acyl-carrier protein]:malonyl-[acyl-carrier-protein] C-acyltransferase (decarboxylating) (EC 2.3.1.179, 2.3.1.180, 2.3.1.41, 2.3.1.85, 2.3.1.86), encoded by YPN_2028 or YPN_2552 or YPN_2189 or YPN_2523.
- CO(2) + 3-Oxodecanoyl-[acp] + holo-[acyl-carrier protein] <-> carboxyacetyl-[acyl-carrier protein] + octanoyl-[acyl-carrier protein] in the intracellular. Octanoyl-[acyl-carrier protein]:malonyl-[acyl-carrier-protein] C-acyltransferase (decarboxylating) (EC 2.3.1.179, 2.3.1.180, 2.3.1.41, 2.3.1.85, 2.3.1.86), encoded by YPN_2028 or YPN_2552 or YPN_2189 or YPN_2523.
- CO(2) + 3-Oxooctanoyl-[acp] + holo-[acyl-carrier protein] <-> carboxyacetyl-[acyl-carrier protein] + Hexanoyl-[acp] in the intracellular. hexanoyl-[acyl-carrier protein]:malonyl-[acyl-carrier-protein] C-acyltransferase (decarboxylating) (EC 2.3.1.179, 2.3.1.180, 2.3.1.41, 2.3.1.85, 2.3.1.86), encoded by YPN_2028 or YPN_2552 or YPN_2189 or YPN_2523.
- CO(2) + 3-Oxohexanoyl-[acp] + holo-[acyl-carrier protein] <-> carboxyacetyl-[acyl-carrier protein] + Butyryl-[acp] in the intracellular. butyryl-[acyl-carrier protein]:malonyl-[acyl-carrier-protein] C-acyltransferase (decarboxylating) (EC 2.3.1.179, 2.3.1.180, 2.3.1.41, 2.3.1.85, 2.3.1.86), encoded by YPN_2028 or YPN_2552 or YPN_2189 or YPN_2523.
- CoA + carboxyacetyl-[acyl-carrier protein] <-> malonyl-CoA(5-) + holo-[acyl-carrier protein] in the intracellular. Malonyl-CoA:[acyl-carrier-protein] S-malonyltransferase (EC 2.3.1.0, 2.3.1.39, 2.3.1.85, 2.3.1.86), encoded by YPN_2031 or YPN_2515.
- H(+) + malonyl-CoA(5-) + ADP + phosphate <-> acetyl-CoA(4-) + ATP + bicarbonate in the intracellular. Acetyl-CoA:carbon-dioxide ligase (ADP-forming) (EC 6.4.1.2), encoded by YPN_2179 or YPN_2940 or YPN_3512 or YPN_3513.
- diphosphate(3-) + AMP + palmitoyl-CoA <-> palmitate + CoA + ATP in the intracellular. Palmitate:CoA ligase (AMP-forming) (EC 6.2.1.12, 6.2.1.3), encoded by YPN_0406 or YPN_1551.

Genes: YPN_2524, YPN_2945, YPN_2028, YPN_2552, YPN_2189, YPN_2523, YPN_2030, YPN_2522, YPN_1457, YPN_1458, YPN_2032, YPN_2548, YPN_2031, YPN_2515, YPN_0406, YPN_1551, YPN_2179, YPN_2940, YPN_3512, YPN_3513